# Polyketide sugar unit biosynthesis - Escherichia coli O145:H28 RM13514 (EHEC)
KEGG pathway ecoo00523
Organism: Escherichia coli O145:H28 RM13514 (EHEC) (Prokaryotes > Bacteria > Enterobacteria > Escherichia)
Genes are placed on KEGG's reference pathway by orthology. The organism may not use every step.
Class: Metabolism > Metabolism of terpenoids and polyketides

dTDP-L-Rha biosynthesis, Glc-1P => dTDP-L-Rha (module M00793, partly present)
Step 1: D-Glucose 1-phosphate => dTDP-glucose. dTTP + D-Glucose 1-phosphate <=> Diphosphate + dTDP-glucose (R02328, EC 2.7.7.24). Catalysed by glucose-1-phosphate thymidylyltransferase: rffH (ECRM13514_4849).
Step 2: dTDP-glucose => dTDP-4-oxo-6-deoxy-D-glucose. dTDP-glucose <=> dTDP-4-oxo-6-deoxy-D-glucose + H2O (R06513, EC 4.2.1.46). Catalysed by dTDP-glucose 4,6-dehydratase: rffG (ECRM13514_4848).
Step 3: dTDP-4-oxo-6-deoxy-D-glucose => dTDP-4-dehydro-beta-L-rhamnose. Reaction R06514. No gene is listed for this step.
Step 4: dTDP-4-dehydro-beta-L-rhamnose => dTDP-L-rhamnose. Reaction R02777. No gene is listed for this step.
